One subsystem of GCA_040096145.1 (dienerlab/2026_strain_course), a genome-scale metabolic model of an organism or community that the file does not name: 7 reactions and 5 genes.

reaction | equation | compartment | EC | gene rule | PMID
lactoyl-CoA:propanoate CoA-transferase | Propionate + Lactoyl-CoA ⇌ H+ + L-Lactate + Propionyl-CoA | cytosol | 2.8.3.1 | JBBMFH010000031_1_34 | -
Acetyl-CoA:propanoate CoA-transferase | Acetyl-CoA + Propionate ⇌ Acetate + Propionyl-CoA | cytosol | 2.8.3.1 | JBBMFH010000031_1_34 | -
rxn03798 | Acetate + Lactoyl-CoA ⇌ H+ + L-Lactate + Acetyl-CoA | cytosol | 2.8.3.1 | JBBMFH010000031_1_34 | -
4-Hydroxybutanoate:NAD+ oxidoreductase | NAD + 4-Hydroxybutanoate ⇌ H+ + NADH + 4-Oxobutanoate | cytosol | 1.1.1.61 | JBBMFH010000019_1_81 | -
4-Aminobutanoate:2-oxoglutarate aminotransferase | 2-Oxoglutarate + GABA ⇌ L-Glutamate + 4-Oxobutanoate | cytosol | 2.6.1.19 | JBBMFH010000001_1_206 or JBBMFH010000014_1_86 | -
L-Glutamate:NAD+ oxidoreductase (deaminating) | H2O + NAD + L-Glutamate ⇌ H+ + NH3 + NADH + 2-Oxoglutarate | cytosol | 1.4.1.3 | JBBMFH010000004_1_217 | -
beta-alanine:2-oxoglutarate aminotransferase | 2-Oxoglutarate + beta-Alanine ⇌ L-Glutamate + 3-Oxopropanoate | cytosol | 2.6.1.19 | JBBMFH010000001_1_206 or JBBMFH010000014_1_86 | -

Genes: JBBMFH010000004_1_217, JBBMFH010000001_1_206, JBBMFH010000014_1_86, JBBMFH010000031_1_34, JBBMFH010000019_1_81

Subsystem: 4-aminobutanoate degradation V